Carbohydrates and related molecules in an organism or community that the file does not name
Subsystem of SRR9220540.asm1 (Gibbons-Lab/2021_microbiome_course_data), a genome-scale metabolic model of an organism or community that the file does not name. It holds 19 reactions and 16 genes.
The model file names no subsystems; reactions are grouped by the subsystem or pathway that their identifiers have in BiGG, VMH, KEGG or MetaCyc, so a group may be only a fragment of its pathway.

1. Aldehyde dehydrogenase  propanal  NAD (ALDD3)
   H2O + NAD+ + Propanal -> 2 H+ + NADH + Propionate (n-C3:0)  (cytosol)
   Genes: k141_2117_52

2. Aldehyde dehydrogenase  aminoacetaldehyde  NAD (ALDD31_1)
   Aminoacetaldehyde C2H5NO + H2O + NAD+ -> Glycine + 2 H+ + NADH  (cytosol)
   Genes: k141_2117_52

3. Aldehyde dehydrogenase  pentanal  NAD (ALDD5), EC 1.2.1.19, 1.2.1.24, 1.2.1.3
   H2O + NAD+ + Pentanal -> 2 H+ + NADH + Pentanoate  (cytosol)
   Genes: k141_2117_52

4. Aldehyde dehydrogenase  hexanal  NAD (ALDD6), EC 1.2.1.3, 1.2.1.36, 1.2.1.48, 1.2.1.5
   H2O + Hexanal + NAD+ -> 2 H+ + Hexanoate (n-C6:0) + NADH  (cytosol)
   Genes: k141_2117_52

5. Arabinose reductase (ARABRr), EC 1.1.1.2, 1.1.1.21
   L-Arabinose + H+ + NADPH <-> L Arabinitol + NADP+  (cytosol)
   Genes: k141_1057_25

6. Beta glucosidase  cellobiose (BG_CELLB), EC 3.2.1.21, 3.2.1.74
   Cellobiose + H2O -> 2 D-Glucose  (extracellular space)
   Genes: k141_444_55 or k141_657_25

7. Beta glucosidase  methyl alpha D glucoside (BG_MADG), EC 3.2.1.21
   H2O + Alpha Methyl D glucoside -> D-Glucose + Methanol  (extracellular space)
   Genes: k141_444_55

8. Beta glucosidase (BG_MBDG), EC 3.2.1.21
   H2O + Beta Methylglucoside -> D-Glucose + Methanol  (extracellular space)
   Genes: k141_444_55

9. Galactarate dehydratase (GALCTD_1), EC 4.2.1.42
   D Galactarate -> 5 Dehydro 4 deoxy D glucarate + H2O  (cytosol)
   Genes: k141_702_32

10. 5 dehydro 4 deoxyglucarate aldolase (GLCRAL_1), EC 4.1.2.20
   5 Dehydro 4 deoxy D glucarate -> 2 Hydroxy 3 oxopropanoate + Pyruvate  (cytosol)

11. 2 hydroxy 3 oxopropionate reductase  NAD (HOXPRx), EC 1.1.1.60
   (R)-Glycerate + NAD+ <-> 2 Hydroxy 3 oxopropanoate + H+ + NADH  (cytosol)
   Genes: k141_702_29

12. Glucarate dehydratase (GLCRD_1), EC 4.2.1.40
   D-Glucarate -> 5 Dehydro 4 deoxy D glucarate + H2O  (cytosol)
   Genes: k141_2271_86

13. Glyoxalate carboligase (GLXCBL), EC 4.1.1.47
   2 Glyoxylate + H+ -> 2 Hydroxy 3 oxopropanoate + CO2  (cytosol)
   Genes: k141_1333_5

14. Inositol catabolic reactions  lumped (INSCR)
   2-Inosose + ATP -> ADP + Dihydroxyacetone phosphate + 2 H+ + Malonate semialdehyde  (cytosol)
   Genes: k141_702_43

15. Alpha N arabinofuranosidase (LAAF)
   Alpha L Arabinan + 3 H2O -> 3 L-Arabinose  (extracellular space)
   Genes: k141_855_4

16. B phosphoglucomutase (PGMT_B), EC 5.4.2.6
   Beta D glucose 6 phosphate <-> Beta D Glucose 1 phosphate  (cytosol)
   Genes: k141_1584_42 or k141_2117_64

17. Salicin 6 phosphate glucohydrolase (S6PG), EC 3.2.1.86
   H2O + Salicin 6-phosphate -> 2 Hydroxymethyl phenol + D-Glucose 6-phosphate  (cytosol)
   Genes: k141_204_41 or k141_657_25 or k141_990_24 or (k141_204_41 and k141_657_25)

18. Succinate dehydrogenase (SUCD5_BS)
   FADH2 [cytosol] + 2 H+ [extracellular space] + Menaquinone 7 [cytosol] -> FAD [cytosol] + 2 H+ [cytosol] + Menaquinol 7 [cytosol]
   Genes: k141_1694_1

19. Tartrate decarboxylase (TARTDC), EC 4.1.1.73
   H+ + L-tartrate -> CO2 + (R)-Glycerate  (cytosol)
   Genes: k141_204_106